Pathway: Arginine biosynthesis - Streptococcus pneumoniae P1031 (serotype 1)
KEGG pathway spp00220
Organism: Streptococcus pneumoniae P1031 (serotype 1) (Prokaryotes > Bacteria > Bacilli > Streptococcus)
The steps and any description are KEGG's general ones. This genome's genes are matched to them by orthology.
Class: Metabolism > Amino acid metabolism

Ornithine-ammonia cycle (module M00978, partly present):
Step 1: Ammonia => L-Glutamine. ATP + L-Glutamate + Ammonia <=> ADP + Orthophosphate + L-Glutamine (R00253, EC 6.3.1.2). Catalysed by glutamine synthetase: glnA (SPP_0524).
Step 2: L-Glutamine => Carbamoyl phosphate. 2 ATP + L-Glutamine + HCO3- + H2O <=> 2 ADP + Orthophosphate + L-Glutamate + Carbamoyl phosphate (R00575, EC 6.3.5.5). Catalysed by carbamoyl-phosphate synthase large subunit: carB (SPP_1313); carbamoyl-phosphate synthase small subunit: carA (SPP_1314).
Step 3: Carbamoyl phosphate => L-Citrulline. Carbamoyl phosphate + L-Ornithine <=> Orthophosphate + L-Citrulline (R01398, EC 2.1.3.3). Catalysed by ornithine carbamoyltransferase: argF (SPP_2200).
Step 4: L-Citrulline => N-(L-Arginino)succinate. Reaction R01954. No gene is listed for this step.
Step 5: N-(L-Arginino)succinate => L-Arginine. Reaction R01086. No gene is listed for this step.
Step 6: L-Arginine => CO2 + Ammonia. Reaction R13308. No gene is listed for this step.

Further reactions:
Ammonia <=> Carbamoyl phosphate. ATP + Ammonia + HCO3- <=> ADP + Carbamoyl phosphate + H2O (R00150, EC 2.7.2.2). Catalysed by carbamate kinase: arcC (SPP_2201).
L-Glutamate <=> Ammonia. L-Glutamate + NADP+ + H2O <=> 2-Oxoglutarate + Ammonia + NADPH + H+ (R00248, EC 1.4.1.4). Catalysed by glutamate dehydrogenase (NADP+): SPP_1344.
L-Arginine <=> L-Citrulline. L-Arginine + H2O <=> L-Citrulline + Ammonia (R00552, EC 3.5.3.6). Catalysed by arginine deiminase: arcA (SPP_2199).
L-Glutamine => Ammonia. L-Glutamine + H2O <=> L-Glutamate + Ammonia (R00256, EC 6.3.5.5). Catalysed by carbamoyl-phosphate synthase large subunit: carB; carbamoyl-phosphate synthase small subunit: carA.
2-Oxoglutarate => L-Glutamate. L-Alanine + 2-Oxoglutarate <=> Pyruvate + L-Glutamate (R00258, EC 2.6.1.2). Catalysed by alanine-synthesizing transaminase: SPP_2017.
